One subsystem of blankName (saracardoso/Metabolic_Models), a genome-scale metabolic model of Homo sapiens: 13 reactions and 19 genes.

reaction | equation | compartment | EC | gene rule | PMID
MAR04078 | H2O + O2 + spermine -> 3-amino-propanal + H2O2 + spermidine | cytosol | 1.5.3.17 | SMOX | -
MAR04079 | 3-amino-propanal + H2O + NADP+ -> beta-alanine + 2 H+ + NADPH | cytosol | 1.2.1.3 | ALDH3A2 or ALDH2 or ALDH1B1 or ALDH9A1 or ALDH7A1 | - Closed in the default model.
MAR04425 | ATP + beta-alanine + histidine -> AMP + carnosine + H+ + PPi | cytosol | 6.3.2.11 | CARNS1 | 448355, 487087
MAR04427 | carnosine + H2O -> beta-alanine + histidine | cytosol | 3.4.13.3, 3.4.13.20 | CNDP2 or CNDP1 | 2334521, 4026801 Closed in the default model.
MAR07993 | 3-amino-propanal + H2O + NAD+ -> beta-alanine + 2 H+ + NADH | cytosol | 1.2.1.3 | ALDH3A2 or ALDH2 or ALDH1B1 or ALDH9A1 or ALDH7A1 | -
MAR07991 | H2O + O2 + spermidine -> 1,3-diaminopropane + 4-aminobutanal + H2O2 | cytosol | - | - | -
MAR07992 | 1,3-diaminopropane + H2O + O2 -> 3-amino-propanal + H+ + H2O2 + NH3 | cytosol | 1.4.3.6, 1.4.3.21, 1.4.3.22 | AOC1 or AOC3 or AOC2 | - Closed in the default model.
1, 3-Diaminopropane:Oxygen Oxidoreductase (Deaminating) | 1,3-diaminopropane + H2O + O2 -> 3-amino-propanal + H2O2 + NH4+ | cytosol | 1.4.3.6 | AOC1 or AOC3 or AOC2 | 15035803, 8920635, 9653080 Closed in the default model.
MAR04689 | 4-aminobutanal + H2O + NAD+ -> 4-aminobutyrate + 2 H+ + NADH | cytosol | - | ALDH9A1 | -
MAR04174 | aspartate + H+ -> beta-alanine + CO2 | cytosol | 4.1.1.11, 4.1.1.15 | GAD1 or GAD2 | 10411630, 12887686, 1516767, 2878977, 6387051, 6707648 Closed in the default model.
MAR04330 | 3-oxopropanoate + glutamate <-> AKG + beta-alanine | mitochondria | 2.6.1.55, 2.6.1.19 | ABAT | 10447691, 23842, 3113494, 3132542, 4154214, 4719123, 7851425
MAR04347 | 3-ureidopropionate + H+ + H2O -> beta-alanine + CO2 + NH3 | cytosol | 3.5.1.6 | UPB1 | 10542323, 15638804, 3678231 Closed in the default model.
MAR04735 | acrylyl-CoA + H2O <-> 3-hydroxypropionyl-CoA | mitochondria | 4.2.1.17 | HADHA and EHHADH and ECHS1 | 10671535

Genes: SMOX, ALDH3A2, ALDH2, ALDH1B1, ALDH9A1, ALDH7A1, GAD1, GAD2, ABAT, UPB1, CARNS1, CNDP2, CNDP1, HADHA, EHHADH, ECHS1, AOC1, AOC3, AOC2

Subsystem: Beta-alanine metabolism